One subsystem of Mus musculus (cnapy-org/metabolic-pathway-maps), a genome-scale metabolic model of Mus musculus: 11 reactions and 23 genes.

- Rtotal2coa c + Alpa hs c → CoA + Pa hs c in the cytosol. 1-acylglycerol-3-phosphate O-acyltransferase 1, encoded by Agpat5 or Agpat3 or Gpat4 or Agpat2 or Agpat4 or Agpat3 or Agpat1.
- H2O + Pa hs c → Dag hs c + Phosphate in the cytosol. Phosphatidic acid phosphatase, encoded by Plpp3 or Plpp2 or Plpp1 or Plpp1.
- Rtotal3coa c + Dag hs c → CoA + Tag hs c in the cytosol. Diacylglycerol acyltransferase, encoded by Dgat1 or Dgat2.
- H2O + Tag hs c → Rtotal3 c + Dag hs c + H+ in the cytosol. Lipase, encoded by Lpl.
- Dag hs c + H2O → Rtotal c + H+ + Mag hs c in the cytosol. Lipase, encoded by Lpl.
- H2O + Mag hs c → Rtotal2 c + Glycerol + H+ in the cytosol. Lipase, encoded by Mgll or Mgll.
- Rtotalcoa c + Mag hs c → CoA + Dag hs c in the cytosol. Monoacylglycerol acyltransferase, encoded by Mogat1 or Mogat2.
- Rtotalcoa c + Dihydroxyacetone phosphate → Adhap hs c + CoA in the cytosol. Dihydroxyacetone phosphate acyltransferase, encoded by Gnpat.
- Rtotalcoa c + Dihydroxyacetone phosphate → Adhap hs c + CoA in the peroxisome/glyoxysome. Dihydroxyacetone phosphate acyltransferase, encoded by Gnpat.
- H2O + Pglyc hs c → 1glyc hs e + Rtotal2 c + H+ in the extracellular space. Phospholipase, encoded by Pla2g3.
- H2O + Tag hs c → Rtotal3 c + Dag hs c + H+ in the extracellular space. LPSe, encoded by Pnliprp2 or Pnliprp1 or Lipc or Lipg or Lipf or Pnlip.

Genes: Agpat5, Agpat3, Gpat4, Agpat2, Agpat4, Agpat1, Dgat1, Dgat2, Gnpat, Lpl, Mgll, Pla2g3, Pnliprp2, Pnliprp1, Lipc, Lipg, Lipf, Pnlip, Mogat1, Mogat2, Plpp3, Plpp2, Plpp1

Subsystem: Triacylglycerol Synthesis